Cardiolipin Biosynthesis CL(i-12:0/a-17:0/i-19:0/i-24:0)[rac] (SMP0546865)

Organism: Bos taurus
Category: Metabolite Pathway / Metabolic
Propagated by homology from SMP0367704

Reactions among these elements:
1. Dihydroxyacetone phosphate + NADH => Glycerol 3-phosphate + NAD; enzyme: Glycerol-3-phosphate dehydrogenase [NAD(+)], cytoplasmic (GPD1)
2. Isododecanoyl-CoA + Glycerol 3-phosphate => Coenzyme A + LysoPA(i-12:0/0:0); enzyme: Glycerol-3-phosphate acyltransferase
3. LysoPA(i-12:0/0:0) + Anteisoheptadecanoyl-CoA => PA(i-12:0/a-17:0) + Coenzyme A; enzyme: 1-Acyl-sn-glycerol-3-phosphate acyltransferase epsilon
4. Cytidine triphosphate + PA(i-12:0/a-17:0) => Pyrophosphate + CDP-DG(i-12:0/a-17:0); enzyme: Phosphatidate cytidylyltransferase 2
5. CDP-DG(i-12:0/a-17:0) + Glycerol 3-phosphate => PGP(i-12:0/a-17:0) + Cytidine monophosphate; enzyme: CDP-diacylglycerol--glycerol-3-phosphate 3-phosphatidyltransferase, mitochondrial

Proteins:
Glycerol-3-phosphate dehydrogenase [NAD(+)], cytoplasmic (GPD1, Q5EA88); Glycerol-3-phosphate dehydrogenase [NAD(+)], cytoplasmic (GPD1, Q2HJE6); Phosphatidate cytidylyltransferase 2 (CDS2, A0JNC1); CDP-diacylglycerol--glycerol-3-phosphate 3-phosphatidyltransferase, mitochondrial (PGS1, Q2KJ28); Glycerol-3-phosphate acyltransferase; 1-Acyl-sn-glycerol-3-phosphate acyltransferase epsilon; Phosphatidylglycerophosphatase and protein-tyrosine phosphatase 1; Cardiolipin synthase

Genes in the diagram:
GPAM, AGPAT4, PTPMT1, CRLS1

Metabolites:
Anteisoheptadecanoyl-CoA; CDP-DG(i-12:0/a-17:0); CDP-DG(i-19:0/i-24:0); Coenzyme A; Cytidine monophosphate; Cytidine triphosphate; Dihydroxyacetone phosphate; Glycerol 3-phosphate; Hydrogen Ion; Isododecanoyl-CoA; LysoPA(i-12:0/0:0); NAD; NADH; PA(i-12:0/a-17:0); PG(16:0/16:0); PGP(i-12:0/a-17:0); Phosphate; Pyrophosphate; Water

Summary:
Cardiolipin (CL) is an important component of the inner mitochondrial membrane where it constitutes about 20% of the total lipid composition. It is essential for the optimal function of numerous enzymes that are involved in mitochondrial energy metabolism (Wikipedia). Cardiolipin biosynthesis occurs mainly in the mitochondria, but there also exists an alternative synthesis route for CDP-diacylglycerol that takes place in the endoplasmic reticulum. This second route may supplement this pathway. All membrane-localized enzymes are coloured dark green in the image. First, dihydroxyacetone phosphate (or glycerone phosphate) from glycolysis is used by the cytosolic enzyme glycerol-3-phosphate dehydrogenase [NAD(+)] to synthesize sn-glycerol 3-phosphate. Second, the mitochondrial outer membrane enzyme glycerol-3-phosphate acyltransferase esterifies an acyl-group to the sn-1 position of sn-glycerol 3-phosphate to form 1-acyl-sn-glycerol 3-phosphate (lysophosphatidic acid or LPA). Third, the enzyme 1-acyl-sn-glycerol-3-phosphate acyltransferase converts LPA into phosphatidic acid (PA or 1,2-diacyl-sn-glycerol 3-phosphate) by esterifying an acyl-group to the sn-2 position of the glycerol backbone. PA is then transferred to the inner mitochondrial membrane to continue cardiolipin synthesis. Fourth, magnesium-dependent phosphatidate cytidylyltransferase catalyzes the conversion of PA into CDP-diacylglycerol. Fifth, CDP-diacylglycerol--glycerol-3-phosphate 3-phosphatidyltransferase synthesizes phosphatidylglycerophosphate (PGP). Sixth, phosphatidylglycerophosphatase and protein-tyrosine phosphatase dephosphorylates PGP to form phosphatidylglycerol (PG). Last, cardiolipin synthase catalyzes the synthesis of cardiolipin by transferring a phosphatidyl group from a second CDP-diacylglycerol to PG. It requires a divalent metal cation cofactor.

References:
PMID 16305752, PMID 16276094, PMID 19393038